Ascorbate and aldarate metabolism in Yersinia pseudotuberculosis B 6863
Subsystem of AGORA2 Yersinia pseudotuberculosis B 6863, a genome-scale metabolic model of Yersinia pseudotuberculosis B 6863, version 2.01. It holds 6 reactions and 7 genes.

- 2-Dehydro-3-deoxy-L-pentonate → 2,5-Dioxopentanoate + Water in the cytosol. 2-Dehydro-3-deoxy-L-arabinonate hydro-lyase (EC 4.2.1.43), encoded by QZ04_RS00070 or WP_011191888.1.
- D-Galactarate → 5-Dehydro-4-deoxy-D-glucarate + Water in the cytosol. galactarate dehydratase (EC 4.2.1.42), encoded by QZ04_RS11775 or WP_011191500.1.
- 5-Dehydro-4-deoxy-D-glucarate + proton → 2,5-Dioxopentanoate + Carbon dioxide + Water in the cytosol. 5-Dehydro-4-deoxy-D-glucarate hydro-lyase (decarboxylating), irreversible, encoded by WP_071990068.1.
- D-glucarate(2-) → 5-Dehydro-4-deoxy-D-glucarate + Water in the cytosol. glucarate dehydratase (EC 4.2.1.40), encoded by WP_050124572.1.
- D-glucarate(2-) → 2-Dehydro-3-deoxy-D-glucarate + Water in the cytosol. D-glucarate hydro-lyase (EC 4.2.1.40), encoded by WP_050124572.1.
- L-gulono-1,4-lactone + Water ⇌ L-gulonate + proton in the cytosol. L-Gulono-1,4-lactone lactonohydrolase, encoded by WP_038823677.1.

Genes: QZ04_RS00070, WP_011191888.1, WP_071990068.1, QZ04_RS11775, WP_011191500.1, WP_050124572.1, WP_038823677.1